superpathway of pyrimidine deoxyribonucleotides de novo biosynthesis (E. coli) in an organism that the file does not name
Subsystem of halo_metacycmodel_50 (Halo-GEM), a genome-scale metabolic model of an organism that the file does not name. It holds 10 reactions and 8 genes.

reaction | equation | compartment | EC | gene rule | PMID
2'-deoxyuridine 5'-diphosphate:oxidized NrdH glutaredoxin-like protein oxidoreductase;UDP reductase | Reduced-NrdH-Proteins + UDP -> dUDP + Oxidized-NrdH-Proteins + H2O | system | 1.17.4.1 | g0304 | -
dUDP kinase | ATP + dUDP -> ADP + dUTP | system | 2.7.4.6 | g2611 | -
dUTP diphosphatase;dUTP pyrophosphohydrolase;deoxyuridine 5'-triphosphate nucleotidohydrolase;deoxyuridine triphosphatase | dUTP + H2O -> dUMP + diphosphate + H+ | system | 3.6.1.23, 3.6.1.9 | g2441 | -
dTMP synthase;thymidylate synthase;5,10-methylenetetrahydrofolate:dUMP C-methyltransferase | dUMP + (-)CH2H4folate -> DIHYDROFOLATE-GLU-N + dTMP | system | 2.1.1.45 | g0598 | -
thymidylate kinase;dTMP kinase | ATP + dTMP -> ADP + dTDP | system | 2.7.4.12, 2.7.4.13, 2.7.4.9 | g0316 | -
dTDP kinase | ATP + dTDP -> ADP + dTTP | system | 2.7.4.6 | g1134 or g2611 | -
2'-deoxycytidine diphosphate:oxidized NrdH glutaredoxin-like protein oxidoreductase;CDP reductase | CDP + Reduced-NrdH-Proteins -> dCDP + Oxidized-NrdH-Proteins + H2O | system | 1.17.4.1 | g0304 | -
dCDP kinase | ATP + dCDP -> ADP + dCTP | system | 2.7.4.6 | g1134 or g2611 | -
dCTP deaminase | dCTP + H+ + H2O -> ammonium + dUTP | system | 3.5.4.13 | g3654 | -
CDP reductase | CDP + Red-Thioredoxin -> dCDP + Ox-Thioredoxin + H2O | system | 1.17.4.1 | g2066 | -

Genes: g2441, g2611, g0316, g1134, g3654, g0304, g2066, g0598